Pyruvate metabolism in an organism or community that the file does not name
Subsystem of TBhypo680_SEED_model (joshamilton/Hamilton_acI_2017), a genome-scale metabolic model of an organism or community that the file does not name. It holds 3 reactions and 3 genes.
The model file names no subsystems; reactions are grouped by the subsystem or pathway that their identifiers have in BiGG, VMH, KEGG or MetaCyc, so a group may be only a fragment of its pathway.

1. (S)-Malate:NADP+ oxidoreductase(oxaloacetate-decarboxylating) (rxn00161_c0), EC 4.1.1.3
   L-Malate + NADP → Pyruvate + CO2 + NADPH  (cytosol_0)
   Genes: TBhypo680_CDS_1525

2. ATP:pyruvate,orthophosphate phosphotransferase (rxn00151_c0), EC 2.7.9.1
   H+ + ATP + Pyruvate + Phosphate ⇌ AMP + PPi + Phosphoenolpyruvate  (cytosol_0)
   Genes: TBhypo680_CDS_1458

3. Orthophosphate:oxaloacetate carboxyl-lyase (phosphorylating) (rxn00251_c0), EC 4.1.1.31
   2 H+ + Oxaloacetate + Phosphate ⇌ H2O + CO2 + Phosphoenolpyruvate  (cytosol_0)
   Genes: TBhypo680_CDS_1371